One subsystem of Lactobacillus rhamnosus strain 699_LRHA (Tjmoutinho/Lactobacillus), a genome-scale metabolic model of Lacticaseibacillus rhamnosus: 7 reactions and 5 genes.
The model file names no subsystems; reactions are grouped by the subsystem or pathway that their identifiers have in BiGG, VMH, KEGG or MetaCyc, so a group may be only a fragment of its pathway.

1. UDP-N-acetylmuramoyl-L-alanyl-D-glutamate:L-lysine gamma-ligase (ADP-forming), EC 6.3.2.7
   ATP + L-Lysine + UDP-N-acetylmuramoyl-L-alanyl-D-glutamate <-> ADP + Phosphate + H+ + UDP-N-acetylmuramoyl-L-alanyl-D-glutamyl-L-lysine  (cytosol)
   Genes: 47715__SBML_DOTmSBML_DOT__peg_._1953

2. Undecaprenyl-diphosphate phosphohydrolase, EC 3.6.1.27
   H2O + Bactoprenyl diphosphate -> Phosphate + 2 H+ + Undecaprenylphosphate  (cytosol)
   Genes: 47715__SBML_DOTmSBML_DOT__peg_._1914

3. UDPMurAc(oyl-L-Ala-D-gamma-Glu-L-Lys-D-Ala-D-Ala):undecaprenyl-phosphate phospho-N-acetylmuramoyl-pentapeptide-transferase, EC 2.7.8.13
   Undecaprenylphosphate + UDPMurAc(oyl-L-Ala-D-gamma-Glu-L-Lys-D-Ala-D-Ala) <-> UMP + MurAc(oyl-L-Ala-D-gamma-Glu-L-Lys-D-Ala-D-Ala)-diphospho- undecaprenol  (cytosol)
   Genes: 47715__SBML_DOTmSBML_DOT__peg_._1695

4. UDP-N-acetylmuramoyl-L-alanyl-gamma-D-glutamyl-meso-2,6-diaminopimeloyl-D-alanyl-D-alanine:undecaprenyl-phosphate phospho-N-acetylmuramoyl-pentapeptide-transferase, EC 2.7.8.13
   Undecaprenylphosphate + UDP-N-acetylmuramoyl-L-alanyl-D-glutamyl-6-carboxy-L-lysyl-D-alanyl- D-alanine <-> UMP + Undecaprenyl-diphospho-N-acetylmuramoyl-L-alanyl-D-glutamyl-meso-2-6-diaminopimeloyl-D-alanyl-D-alanine  (cytosol)
   Genes: 47715__SBML_DOTmSBML_DOT__peg_._1695

5. UDP-N-acetyl-D-glucosamine:undecaprenyl-diphospho-N-acetylmuramoyl-L-alanyl-gamma-D-glutamyl-meso-2,6-diaminopimeloyl-D-alanyl-D-alanine 4-beta-N-acetylglucosaminlytransferase, EC 2.4.1.227
   UDP-N-acetylglucosamine + Undecaprenyl-diphospho-N-acetylmuramoyl-L-alanyl-D-glutamyl-meso-2-6-diaminopimeloyl-D-alanyl-D-alanine <-> UDP + Undecaprenyl-diphospho-N-acetylmuramoyl--N-acetylglucosamine-L-ala-D-glu-meso-2-6-diaminopimeloyl-D-ala-D-ala  (cytosol)
   Genes: 47715__SBML_DOTmSBML_DOT__peg_._1697

6. UDP-N-acetyl-D-glucosamine:N-acetyl-alpha-D-muramyl(oyl-L-Ala-gamma-D-Glu-L-Lys-D-Ala-D-Ala)-diphosphoundecaprenol 4-beta-N-acetylglucosaminlytransferase, EC 2.4.1.227
   UDP-N-acetylglucosamine + MurAc(oyl-L-Ala-D-gamma-Glu-L-Lys-D-Ala-D-Ala)-diphospho- undecaprenol <-> UDP + Undecaprenyl-diphospho-N-acetylmuramoyl-(N-acetylglucosamine)-L-alanyl-gamma-D-glutamyl-L-lysyl-D-alanyl-D-alanine  (cytosol)
   Genes: 47715__SBML_DOTmSBML_DOT__peg_._1697

7. Undecaprenyl-diphospho-N-acetylmuramoyl-(N-acetylglucosamine)-L-alanyl-gamma-D-glutamyl-L-lysyl-D-alanyl-D-alanine:ammonia ligase (ADP-forming), EC 6.3.5.-
   ATP + NH3 + Undecaprenyl-diphospho-N-acetylmuramoyl-(N-acetylglucosamine)-L-alanyl-gamma-D-glutamyl-L-lysyl-D-alanyl-D-alanine -> ADP + Phosphate + H+ + Undecaprenyl-diphospho-N-acetylmuramoyl-(N-acetylglucosamine)-L-alanyl-D-isoglutaminyl-L-lysyl-D-alanyl-D-alanine  (cytosol)
   Genes: 47715__SBML_DOTmSBML_DOT__peg_._2824

Genes: 47715__SBML_DOTmSBML_DOT__peg_._1697, 47715__SBML_DOTmSBML_DOT__peg_._1695, 47715__SBML_DOTmSBML_DOT__peg_._1953, 47715__SBML_DOTmSBML_DOT__peg_._2824, 47715__SBML_DOTmSBML_DOT__peg_._1914

Subsystem: Peptidoglycan biosynthesis